A KEGG organism pathway
Organism: Gordonia sp. 135 (Prokaryotes > Bacteria > Actinomycetota > Gordonia)
Derived from the reference map by orthology, which does not show that the pathway is active here.
Only part of this genome's gene assignments is listed here.

Reaction sequence 1 (genes listed for only part of it):
(1) Lycopene <=> gamma-Carotene (R05341, EC 5.5.1.19). Catalysed by lycopene beta-cyclase: GKZ92_12100.
(2) gamma-Carotene <=> beta-Carotene (R03824, EC 5.5.1.19). Catalysed by lycopene beta-cyclase: GKZ92_12100.
(3) beta-Carotene => beta-Cryptoxanthin. Reaction R07558.
(4) beta-Cryptoxanthin => Zeaxanthin. Reaction R07559.

Further reactions:
* Geranylgeranyl diphosphate => Prephytoene diphosphate. 2 Geranylgeranyl diphosphate <=> Diphosphate + Prephytoene diphosphate (R02065, EC 2.5.1.32). Catalysed by 15-cis-phytoene synthase: GKZ92_21470.
* Prephytoene diphosphate => 15-cis-Phytoene. Prephytoene diphosphate <=> Diphosphate + 15-cis-Phytoene (R04218, EC 2.5.1.32). Catalysed by 15-cis-phytoene synthase: GKZ92_21470.
* delta-Carotene <=> alpha-Carotene (R06962, EC 5.5.1.19). Catalysed by lycopene beta-cyclase: GKZ92_12100.
* Prephytoene diphosphate => 15-cis-Phytoene. Prephytoene diphosphate <=> all-trans-Phytoene + Diphosphate (R07270, EC 2.5.1.32). Catalysed by 15-cis-phytoene synthase: GKZ92_21470.
* all-trans-Neurosporene <=> beta-Zeacarotene (R04801, EC 5.5.1.19). Catalysed by lycopene beta-cyclase: GKZ92_12100.
* beta-Zeacarotene <=> 7,8-Dihydro-beta-carotene (R07856, EC 5.5.1.19). Catalysed by lycopene beta-cyclase: GKZ92_12100.

This pathway is Carotenoid biosynthesis - Gordonia sp. 135.
KEGG pathway god00906
Class: Metabolism > Metabolism of terpenoids and polyketides
